A KEGG organism pathway
Organism: Bacillus licheniformis DSM 13 = ATCC 14580 (Prokaryotes > Bacteria > Bacilli > Bacillus) (part 1 of 3)
The steps and any description are KEGG's general ones. This genome's genes are matched to them by orthology.

[Reaction sequence 1]
(1) Pyruvate <=> (S)-2-Acetolactate. (S)-2-Acetolactate + CO2 <=> 2 Pyruvate (R00226, EC 2.2.1.6). Catalysed by acetolactate synthase I/II/III large subunit: ilvB (BLi02961), alsS (BLi03848); acetolactate synthase I/III small subunit: ilvH (BLi02960).
(2) (S)-2-Acetolactate <=> 3-Hydroxy-3-methyl-2-oxobutanoic acid (R05071, EC 1.1.1.86). Catalysed by ketol-acid reductoisomerase: ilvC (BLi02959).
(3) 3-Hydroxy-3-methyl-2-oxobutanoic acid <=> (R)-2,3-Dihydroxy-3-methylbutanoate. (R)-2,3-Dihydroxy-3-methylbutanoate + NADP+ <=> 3-Hydroxy-3-methyl-2-oxobutanoic acid + NADPH + H+ (R04440, EC 1.1.1.86). Catalysed by ketol-acid reductoisomerase: ilvC.
- Alternative to steps 2-3: (S)-2-Acetolactate => (R)-2,3-Dihydroxy-3-methylbutanoate. (R)-2,3-Dihydroxy-3-methylbutanoate + NADP+ <=> (S)-2-Acetolactate + NADPH + H+ (R04439, EC 1.1.1.86). Catalysed by ketol-acid reductoisomerase: ilvC.
(4) (R)-2,3-Dihydroxy-3-methylbutanoate <=> 3-Methyl-2-oxobutanoic acid. (R)-2,3-Dihydroxy-3-methylbutanoate <=> 3-Methyl-2-oxobutanoic acid + H2O (R04441, EC 4.2.1.9). Catalysed by dihydroxy-acid dehydratase: ilvD (BLi02324).
(5) 3-Methyl-2-oxobutanoic acid <=> L-Valine. L-Valine + 2-Oxoglutarate <=> 3-Methyl-2-oxobutanoic acid + L-Glutamate (R01214, EC 2.6.1.42). Catalysed by branched-chain amino acid aminotransferase: BLi02962, ywaA (BLi04084).
(6) New starting compound: 2-Oxobutanoate <=> (S)-2-Aceto-2-hydroxybutanoate. Pyruvate + 2-Oxobutanoate <=> (S)-2-Aceto-2-hydroxybutanoate + CO2 (R08648, EC 2.2.1.6). Catalysed by acetolactate synthase I/II/III large subunit: ilvB, alsS; acetolactate synthase I/III small subunit: ilvH.
(7) (S)-2-Aceto-2-hydroxybutanoate <=> (R)-3-Hydroxy-3-methyl-2-oxopentanoate (R05069, EC 1.1.1.86). Catalysed by ketol-acid reductoisomerase: ilvC.
(8) (R)-3-Hydroxy-3-methyl-2-oxopentanoate <=> (R)-2,3-Dihydroxy-3-methylpentanoate. (R)-2,3-Dihydroxy-3-methylpentanoate + NADP+ <=> (R)-3-Hydroxy-3-methyl-2-oxopentanoate + NADPH + H+ (R05068, EC 1.1.1.86). Catalysed by ketol-acid reductoisomerase: ilvC.
(9) (R)-2,3-Dihydroxy-3-methylpentanoate <=> (S)-3-Methyl-2-oxopentanoic acid. (R)-2,3-Dihydroxy-3-methylpentanoate <=> (S)-3-Methyl-2-oxopentanoic acid + H2O (R05070, EC 4.2.1.9). Catalysed by dihydroxy-acid dehydratase: ilvD.
(10) (S)-3-Methyl-2-oxopentanoic acid <=> L-Isoleucine. L-Isoleucine + 2-Oxoglutarate <=> (S)-3-Methyl-2-oxopentanoic acid + L-Glutamate (R02199, EC 2.6.1.42). Catalysed by branched-chain amino acid aminotransferase: BLi02962, ywaA.

[Reaction sequence 2]
(1) 5-Phospho-alpha-D-ribose 1-diphosphate <=> 1-(5-Phospho-D-ribosyl)-ATP. 1-(5-Phospho-D-ribosyl)-ATP + Diphosphate <=> ATP + 5-Phospho-alpha-D-ribose 1-diphosphate (R01071, EC 2.4.2.17). Catalysed by ATP phosphoribosyltransferase: hisG (BLi03737); ATP phosphoribosyltransferase regulatory subunit: hisZ (BLi03738).
(2) 1-(5-Phospho-D-ribosyl)-ATP <=> Phosphoribosyl-AMP. 1-(5-Phospho-D-ribosyl)-ATP + H2O <=> Phosphoribosyl-AMP + Diphosphate (R04035, EC 3.6.1.31). Catalysed by phosphoribosyl-AMP cyclohydrolase / phosphoribosyl-ATP pyrophosphohydrolase: hisI (BLi03731).
(3) Phosphoribosyl-AMP <=> 5-(5-Phospho-D-ribosylaminoformimino)-1-(5-phosphoribosyl)-imidazole-4-carboxamide. Phosphoribosyl-AMP + H2O <=> 5-(5-Phospho-D-ribosylaminoformimino)-1-(5-phosphoribosyl)-imidazole-4-carboxamide (R04037, EC 3.5.4.19). Catalysed by phosphoribosyl-AMP cyclohydrolase / phosphoribosyl-ATP pyrophosphohydrolase: hisI.
(4) 5-(5-Phospho-D-ribosylaminoformimino)-1-(5-phosphoribosyl)-imidazole-4-carboxamide <=> N-(5'-Phospho-D-1'-ribulosylformimino)-5-amino-1-(5''-phospho-D-ribosyl)-4-imidazolecarboxamide (R04640, EC 5.3.1.16). Catalysed by phosphoribosylformimino-5-aminoimidazole carboxamide ribotide isomerase: hisA (BLi03733).
(5) N-(5'-Phospho-D-1'-ribulosylformimino)-5-amino-1-(5''-phospho-D-ribosyl)-4-imidazolecarboxamide <=> D-erythro-1-(Imidazol-4-yl)glycerol 3-phosphate. N-(5'-Phospho-D-1'-ribulosylformimino)-5-amino-1-(5''-phospho-D-ribosyl)-4-imidazolecarboxamide + L-Glutamine <=> D-erythro-1-(Imidazol-4-yl)glycerol 3-phosphate + 1-(5'-Phosphoribosyl)-5-amino-4-imidazolecarboxamide + L-Glutamate (R04558, EC 4.3.2.10). Catalysed by imidazole glycerol-phosphate synthase subunit HisF: hisF (BLi03732); imidazole glycerol-phosphate synthase subunit HisH: hisH (BLi03734).
(6) D-erythro-1-(Imidazol-4-yl)glycerol 3-phosphate <=> 3-(Imidazol-4-yl)-2-oxopropyl phosphate. D-erythro-1-(Imidazol-4-yl)glycerol 3-phosphate <=> 3-(Imidazol-4-yl)-2-oxopropyl phosphate + H2O (R03457, EC 4.2.1.19). Catalysed by imidazoleglycerol-phosphate dehydratase: hisB (BLi03735).
(7) 3-(Imidazol-4-yl)-2-oxopropyl phosphate <=> L-Histidinol phosphate. L-Histidinol phosphate + 2-Oxoglutarate <=> 3-(Imidazol-4-yl)-2-oxopropyl phosphate + L-Glutamate (R03243, EC 2.6.1.9). Catalysed by histidinol-phosphate aminotransferase: hisC (BLi02397).
(8) L-Histidinol phosphate <=> L-Histidinol. L-Histidinol phosphate + H2O <=> L-Histidinol + Orthophosphate (R03013, EC 3.1.3.15). Catalysed by histidinol-phosphatase (PHP family): hisJ (BLi03106).
(9) L-Histidinol <=> L-Histidinal. L-Histidinol + NAD+ <=> L-Histidinal + NADH + H+ (R03012, EC 1.1.1.23). Catalysed by histidinol dehydrogenase: hisD (BLi03736).
(10) L-Histidinal <=> L-Histidine. L-Histidinal + H2O + NAD+ <=> L-Histidine + NADH + H+ (R01163, EC 1.1.1.23). Catalysed by histidinol dehydrogenase: hisD.

[Reaction sequence 3]
(1) GTP <=> 2,5-Diamino-6-(5-phospho-D-ribosylamino)pyrimidin-4(3H)-one. GTP + 4 H2O <=> Formate + 2,5-Diamino-6-(5-phospho-D-ribosylamino)pyrimidin-4(3H)-one + 2 Orthophosphate (R00425, EC 3.5.4.25). Catalysed by 3,4-dihydroxy 2-butanone 4-phosphate synthase / GTP cyclohydrolase II: ribA (BLi02473).
(2) 2,5-Diamino-6-(5-phospho-D-ribosylamino)pyrimidin-4(3H)-one <=> 5-Amino-6-(5'-phosphoribosylamino)uracil. 2,5-Diamino-6-(5-phospho-D-ribosylamino)pyrimidin-4(3H)-one + H2O <=> 5-Amino-6-(5'-phosphoribosylamino)uracil + Ammonia (R03459, EC 3.5.4.26). Catalysed by diaminohydroxyphosphoribosylaminopyrimidine deaminase / 5-amino-6-(5-phosphoribosylamino)uracil reductase: ribD (BLi02475).
(3) 5-Amino-6-(5'-phosphoribosylamino)uracil <=> 5-Amino-6-(5'-phospho-D-ribitylamino)uracil. 5-Amino-6-(5'-phospho-D-ribitylamino)uracil + NADP+ <=> 5-Amino-6-(5'-phosphoribosylamino)uracil + NADPH + H+ (R03458, EC 1.1.1.193). Catalysed by diaminohydroxyphosphoribosylaminopyrimidine deaminase / 5-amino-6-(5-phosphoribosylamino)uracil reductase: ribD.
(4) 5-Amino-6-(5'-phospho-D-ribitylamino)uracil <=> 5-Amino-6-(1-D-ribitylamino)uracil. 5-Amino-6-(5'-phospho-D-ribitylamino)uracil + H2O <=> 5-Amino-6-(1-D-ribitylamino)uracil + Orthophosphate (R07280, EC 3.1.3.104). Catalysed by 5-amino-6-(5-phospho-D-ribitylamino)uracil phosphatase: ycsE (BLi00497), yitU (BLi01203), ywtE (BLi03834).
(5) New starting compound: D-Ribulose 5-phosphate <=> L-3,4-Dihydroxybutan-2-one 4-phosphate. D-Ribulose 5-phosphate <=> L-3,4-Dihydroxybutan-2-one 4-phosphate + Formate (R07281, EC 4.1.99.12). Catalysed by 3,4-dihydroxy 2-butanone 4-phosphate synthase / GTP cyclohydrolase II: ribA.
(6) 5-Amino-6-(1-D-ribitylamino)uracil + L-3,4-Dihydroxybutan-2-one 4-phosphate <=> 6,7-Dimethyl-8-(D-ribityl)lumazine. 5-Amino-6-(1-D-ribitylamino)uracil + L-3,4-Dihydroxybutan-2-one 4-phosphate <=> 6,7-Dimethyl-8-(D-ribityl)lumazine + 2 H2O + Orthophosphate (R04457, EC 2.5.1.78). Catalysed by 6,7-dimethyl-8-ribityllumazine synthase: ribH (BLi02472).
(7) 6,7-Dimethyl-8-(D-ribityl)lumazine <=> Riboflavin. 2 6,7-Dimethyl-8-(D-ribityl)lumazine <=> Riboflavin + 5-Amino-6-(1-D-ribitylamino)uracil (R00066, EC 2.5.1.9). Catalysed by riboflavin synthase: ribE (BLi02474).
(8) Riboflavin <=> FMN. ATP + Riboflavin <=> ADP + FMN (R00549, EC 2.7.1.26). Catalysed by riboflavin kinase / FMN adenylyltransferase: ribC (BLi01892).
(9) FMN <=> FAD. ATP + FMN <=> Diphosphate + FAD (R00161, EC 2.7.7.2). Catalysed by riboflavin kinase / FMN adenylyltransferase: ribC.

[Reaction sequence 4]
(1) Chorismate <=> Isochorismate (R01717, EC 5.4.4.2). Catalysed by isochorismate synthase: dhbC (BLi03901); menaquinone-specific isochorismate synthase: menF (BLi03223).
(2) Isochorismate <=> 2-Succinyl-5-enolpyruvyl-6-hydroxy-3-cyclohexene-1-carboxylate. Isochorismate + 2-Oxoglutarate <=> 2-Succinyl-5-enolpyruvyl-6-hydroxy-3-cyclohexene-1-carboxylate + CO2 (R08165, EC 2.2.1.9). Catalysed by 2-succinyl-5-enolpyruvyl-6-hydroxy-3-cyclohexene-1-carboxylate synthase: menD (BLi03222).
(3) 2-Succinyl-5-enolpyruvyl-6-hydroxy-3-cyclohexene-1-carboxylate <=> (1R,6R)-6-Hydroxy-2-succinylcyclohexa-2,4-diene-1-carboxylate. 2-Succinyl-5-enolpyruvyl-6-hydroxy-3-cyclohexene-1-carboxylate <=> (1R,6R)-6-Hydroxy-2-succinylcyclohexa-2,4-diene-1-carboxylate + Pyruvate (R08166, EC 4.2.99.20). Catalysed by 2-succinyl-6-hydroxy-2,4-cyclohexadiene-1-carboxylate synthase: ytxM (BLi03221).
(4) (1R,6R)-6-Hydroxy-2-succinylcyclohexa-2,4-diene-1-carboxylate <=> 2-Succinylbenzoate. 2-Succinylbenzoate + H2O <=> (1R,6R)-6-Hydroxy-2-succinylcyclohexa-2,4-diene-1-carboxylate (R04031, EC 4.2.1.113). Catalysed by o-succinylbenzoate synthase: menC (BLi03218).
(5) 2-Succinylbenzoate <=> 2-Succinylbenzoyl-CoA. ATP + 2-Succinylbenzoate + CoA <=> AMP + Diphosphate + 2-Succinylbenzoyl-CoA (R04030, EC 6.2.1.26). Catalysed by o-succinylbenzoate---CoA ligase: menE (BLi03219).
(6) 2-Succinylbenzoyl-CoA <=> 1,4-Dihydroxy-2-naphthoyl-CoA. 2-Succinylbenzoyl-CoA <=> 1,4-Dihydroxy-2-naphthoyl-CoA + H2O (R07263, EC 4.1.3.36). Catalysed by naphthoate synthase: menB (BLi03220).
(7) 1,4-Dihydroxy-2-naphthoyl-CoA <=> 1,4-Dihydroxy-2-naphthoate. 1,4-Dihydroxy-2-naphthoyl-CoA + H2O <=> 1,4-Dihydroxy-2-naphthoate + CoA (R07262, EC 3.1.2.28). Catalysed by 1,4-dihydroxy-2-naphthoyl-CoA hydrolase: yuxO (BLi03352).
(8) 1,4-Dihydroxy-2-naphthoate + all-trans-Polyprenyl diphosphate <=> Demethylmenaquinol. all-trans-Polyprenyl diphosphate + 1,4-Dihydroxy-2-naphthoate <=> Demethylmenaquinol + Diphosphate + CO2 (R10757, EC 2.5.1.74). Catalysed by 1,4-dihydroxy-2-naphthoate polyprenyltransferase: menA (BLi03224).
(9) Demethylmenaquinol <=> Menaquinol. Demethylmenaquinol + S-Adenosyl-L-methionine <=> Menaquinol + S-Adenosyl-L-homocysteine (R09736, EC 2.1.1.163). Catalysed by demethylmenaquinone methyltransferase / 2-methoxy-6-polyprenyl-1,4-benzoquinol methylase: menH (BLi02410).

[Reaction sequence 5]
(1) D-Glyceraldehyde 3-phosphate + Pyruvate <=> 1-Deoxy-D-xylulose 5-phosphate. Pyruvate + D-Glyceraldehyde 3-phosphate <=> 1-Deoxy-D-xylulose 5-phosphate + CO2 (R05636, EC 2.2.1.7). Catalysed by 1-deoxy-D-xylulose-5-phosphate synthase: dxs (BLi02598).
(2) 1-Deoxy-D-xylulose 5-phosphate <=> 2-C-Methyl-D-erythritol 4-phosphate. 2-C-Methyl-D-erythritol 4-phosphate + NADP+ <=> 1-Deoxy-D-xylulose 5-phosphate + NADPH + H+ (R05688, EC 1.1.1.267). Catalysed by 1-deoxy-D-xylulose-5-phosphate reductoisomerase: lspC (BLi01876).
(3) 2-C-Methyl-D-erythritol 4-phosphate <=> 4-(Cytidine 5'-diphospho)-2-C-methyl-D-erythritol. 2-C-Methyl-D-erythritol 4-phosphate + CTP <=> 4-(Cytidine 5'-diphospho)-2-C-methyl-D-erythritol + Diphosphate (R05633, EC 2.7.7.60). Catalysed by 2-C-methyl-D-erythritol 4-phosphate cytidylyltransferase: ispD (BLi00108).
(4) 4-(Cytidine 5'-diphospho)-2-C-methyl-D-erythritol <=> 2-Phospho-4-(cytidine 5'-diphospho)-2-C-methyl-D-erythritol. 4-(Cytidine 5'-diphospho)-2-C-methyl-D-erythritol + ATP <=> 2-Phospho-4-(cytidine 5'-diphospho)-2-C-methyl-D-erythritol + ADP (R05634, EC 2.7.1.148). Catalysed by 4-diphosphocytidyl-2-C-methyl-D-erythritol kinase: ispE (BLi00059).
(5) 2-Phospho-4-(cytidine 5'-diphospho)-2-C-methyl-D-erythritol <=> 2-C-Methyl-D-erythritol 2,4-cyclodiphosphate. 2-Phospho-4-(cytidine 5'-diphospho)-2-C-methyl-D-erythritol <=> 2-C-Methyl-D-erythritol 2,4-cyclodiphosphate + CMP (R05637, EC 4.6.1.12). Catalysed by 2-C-methyl-D-erythritol 2,4-cyclodiphosphate synthase: ispF (BLi00109).
(6) 2-C-Methyl-D-erythritol 2,4-cyclodiphosphate <=> 1-Hydroxy-2-methyl-2-butenyl 4-diphosphate. 2-C-Methyl-D-erythritol 2,4-cyclodiphosphate + 2 Reduced ferredoxin <=> 1-Hydroxy-2-methyl-2-butenyl 4-diphosphate + H2O + 2 Oxidized ferredoxin (R08689, EC 1.17.7.1). Catalysed by (E)-4-hydroxy-3-methylbut-2-enyl-diphosphate synthase: ispG (BLi02683). Alternatively: 1-Hydroxy-2-methyl-2-butenyl 4-diphosphate + H2O + Oxidized flavodoxin <=> 2-C-Methyl-D-erythritol 2,4-cyclodiphosphate + Reduced flavodoxin (R10859, EC 1.17.7.3). Catalysed by (E)-4-hydroxy-3-methylbut-2-enyl-diphosphate synthase: ispG.
(7) 1-Hydroxy-2-methyl-2-butenyl 4-diphosphate <=> Isopentenyl diphosphate. 1-Hydroxy-2-methyl-2-butenyl 4-diphosphate + 2 Reduced ferredoxin + 2 H+ <=> Isopentenyl diphosphate + 2 Oxidized ferredoxin + H2O (R05884, EC 1.17.7.4). Catalysed by 4-hydroxy-3-methylbut-2-en-1-yl diphosphate reductase: ispH (BLi02695).
(8) Isopentenyl diphosphate <=> Dimethylallyl diphosphate (R01123, EC 5.3.3.2). Catalysed by isopentenyl-diphosphate Delta-isomerase: fni (BLi02426).

[Reaction sequence 6]
(1) L-Glutamyl-tRNA(Glu) <=> (S)-4-Amino-5-oxopentanoate. L-Glutamyl-tRNA(Glu) + NADPH + H+ <=> (S)-4-Amino-5-oxopentanoate + tRNA(Glu) + NADP+ (R04109, EC 1.2.1.70). Catalysed by glutamyl-tRNA reductase: hemA (BLi02947).
(2) (S)-4-Amino-5-oxopentanoate <=> 5-Aminolevulinate. 5-Aminolevulinate <=> (S)-4-Amino-5-oxopentanoate (R02272, EC 5.4.3.8). Catalysed by glutamate-1-semialdehyde 2,1-aminomutase: gsaB (BLi00898), hemL (BLi02942).
(3) 5-Aminolevulinate <=> Porphobilinogen. 2 5-Aminolevulinate <=> Porphobilinogen + 2 H2O (R00036, EC 4.2.1.24). Catalysed by porphobilinogen synthase: hemB (BLi02943).
(4) Porphobilinogen <=> Hydroxymethylbilane. 4 Porphobilinogen + H2O <=> Hydroxymethylbilane + 4 Ammonia (R00084, EC 2.5.1.61). Catalysed by hydroxymethylbilane synthase: hemC (BLi02945).
(5) Hydroxymethylbilane <=> Uroporphyrinogen III. Hydroxymethylbilane <=> Uroporphyrinogen III + H2O (R03165, EC 4.2.1.75). Catalysed by uroporphyrinogen-III synthase: yjjA (BLi02842), hemD (BLi02944); uroporphyrinogen III methyltransferase / synthase: nasF (BLi00486).
(6) Uroporphyrinogen III <=> Precorrin 2. 2 S-Adenosyl-L-methionine + Uroporphyrinogen III <=> 2 S-Adenosyl-L-homocysteine + Precorrin 2 (R03194, EC 2.1.1.107). Catalysed by uroporphyrin-III C-methyltransferase: cysG (BLi01782); uroporphyrinogen III methyltransferase / synthase: nasF.
(7) Precorrin 2 <=> Sirohydrochlorin. Precorrin 2 + NAD+ <=> Sirohydrochlorin + NADH + H+ (R03947, EC 1.3.1.76). Catalysed by precorrin-2 dehydrogenase: sirC (BLi01784).
(8) Sirohydrochlorin <=> Siroheme. Siroheme + 2 H+ <=> Fe2+ + Sirohydrochlorin (R02864, EC 4.99.1.4). Catalysed by sirohydrochlorin ferrochelatase: sirB (BLi01783).

[Reaction sequence 7]
(1) Phosphoenolpyruvate + D-Erythrose 4-phosphate <=> 2-Dehydro-3-deoxy-D-arabino-heptonate 7-phosphate. Phosphoenolpyruvate + D-Erythrose 4-phosphate + H2O <=> 2-Dehydro-3-deoxy-D-arabino-heptonate 7-phosphate + Orthophosphate (R01826, EC 2.5.1.54). Catalysed by 3-deoxy-7-phosphoheptulonate synthase / chorismate mutase: aroA (BLi03126).
(2) 2-Dehydro-3-deoxy-D-arabino-heptonate 7-phosphate <=> 3-Dehydroquinate. 2-Dehydro-3-deoxy-D-arabino-heptonate 7-phosphate <=> 3-Dehydroquinate + Orthophosphate (R03083, EC 4.2.3.4). Catalysed by 3-dehydroquinate synthase: aroB (BLi02405).
(3) 3-Dehydroquinate <=> 3-Dehydroshikimate. 3-Dehydroquinate <=> 3-Dehydroshikimate + H2O (R03084, EC 4.2.1.10). Catalysed by 3-dehydroquinate dehydratase I: aroC (BLi00939); 3-dehydroquinate dehydratase II: yqhS (BLi02618).
(4) 3-Dehydroshikimate <=> Shikimate. Shikimate + NADP+ <=> 3-Dehydroshikimate + NADPH + H+ (R02413, EC 1.1.1.25). Catalysed by shikimate dehydrogenase: aroD (BLi02759).
(5) Shikimate <=> Shikimate 3-phosphate. ATP + Shikimate <=> ADP + Shikimate 3-phosphate (R02412, EC 2.7.1.71). Catalysed by shikimate kinase: aroK (BLi00371).
(6) Shikimate 3-phosphate <=> 5-O-(1-Carboxyvinyl)-3-phosphoshikimate. Phosphoenolpyruvate + Shikimate 3-phosphate <=> Orthophosphate + 5-O-(1-Carboxyvinyl)-3-phosphoshikimate (R03460, EC 2.5.1.19). Catalysed by 3-phosphoshikimate 1-carboxyvinyltransferase: aroE (BLi02395).
(7) 5-O-(1-Carboxyvinyl)-3-phosphoshikimate <=> Chorismate. 5-O-(1-Carboxyvinyl)-3-phosphoshikimate <=> Chorismate + Orthophosphate (R01714, EC 4.2.3.5). Catalysed by chorismate synthase: aroF (BLi02406).

[Reaction sequence 8]
(1) Acetyl-CoA + Oxaloacetate <=> Citrate. Citrate + CoA <=> Acetyl-CoA + H2O + Oxaloacetate (R00351, EC 2.3.3.1, 2.3.3.5). Catalysed by citrate synthase: citA (BLi01010), citZ (BLi03062), mmgD (BLi04094).
(2) Citrate <=> cis-Aconitate. Citrate <=> cis-Aconitate + H2O (R01325, EC 4.2.1.3). Catalysed by aconitate hydratase: citB (BLi02047).
(3) cis-Aconitate <=> Isocitrate. Isocitrate <=> cis-Aconitate + H2O (R01900, EC 4.2.1.3). Catalysed by aconitate hydratase: citB.
(4) Isocitrate <=> Glyoxylate. Isocitrate <=> Succinate + Glyoxylate (R00479, EC 4.1.3.1). Catalysed by isocitrate/methylisocitrate lyase: aceA (BLi04207).
(5) Acetyl-CoA + Glyoxylate <=> (S)-Malate. (S)-Malate + CoA <=> Acetyl-CoA + H2O + Glyoxylate (R00472, EC 2.3.3.9). Catalysed by malate synthase: aceB (BLi04208).
(6) (S)-Malate <=> Oxaloacetate. (S)-Malate + NAD+ <=> Oxaloacetate + NADH + H+ (R00342, EC 1.1.1.37). Catalysed by malate dehydrogenase: mdh (BLi03060).

[Reaction sequence 9]
(1) L-Aspartate <=> 4-Phospho-L-aspartate. ATP + L-Aspartate <=> ADP + 4-Phospho-L-aspartate (R00480, EC 2.7.2.4). Catalysed by aspartate kinase: yclM (BLi00462), dapG (BLi01901), lysC (BLi02996).
(2) 4-Phospho-L-aspartate <=> L-Aspartate 4-semialdehyde. L-Aspartate 4-semialdehyde + Orthophosphate + NADP+ <=> 4-Phospho-L-aspartate + NADPH + H+ (R02291, EC 1.2.1.11). Catalysed by aspartate-semialdehyde dehydrogenase: asd (BLi01900).
(3) L-Aspartate 4-semialdehyde <=> L-Homoserine. L-Homoserine + NAD+ <=> L-Aspartate 4-semialdehyde + NADH + H+ (R01773, EC 1.1.1.3). Catalysed by homoserine dehydrogenase: hom (BLi03414). Alternatively: L-Homoserine + NADP+ <=> L-Aspartate 4-semialdehyde + NADPH + H+ (R01775, EC 1.1.1.3). Catalysed by homoserine dehydrogenase: hom.
(4) L-Homoserine <=> O-Phospho-L-homoserine. ATP + L-Homoserine <=> ADP + O-Phospho-L-homoserine (R01771, EC 2.7.1.39). Catalysed by homoserine kinase: thrB (BLi03412).
(5) O-Phospho-L-homoserine <=> L-Threonine. O-Phospho-L-homoserine + H2O <=> L-Threonine + Orthophosphate (R01466, EC 4.2.3.1). Catalysed by threonine synthase: thrC1 (BLi02779), thrC2 (BLi03413).

[Reaction sequence 10]
(1) L-Valine <=> 3-Methyl-2-oxobutanoic acid. Reaction R01214 (BLi02962, ywaA), as in step 5 of reaction sequence 1.
(2) 3-Methyl-2-oxobutanoic acid <=> 2-Dehydropantoate. 5,10-Methylenetetrahydrofolate + 3-Methyl-2-oxobutanoic acid + H2O <=> Tetrahydrofolate + 2-Dehydropantoate (R01226, EC 2.1.2.11). Catalysed by 3-methyl-2-oxobutanoate hydroxymethyltransferase: panB (BLi02378).
(3) 2-Dehydropantoate <=> (R)-Pantoate. (R)-Pantoate + NADP+ <=> 2-Dehydropantoate + NADPH + H+ (R02472, EC 1.1.1.169). Catalysed by 2-dehydropantoate 2-reductase: ylbQ (BLi01728).
(4) New starting compound: L-Aspartate <=> beta-Alanine. L-Aspartate <=> beta-Alanine + CO2 (R00489, EC 4.1.1.11). Catalysed by aspartate 1-decarboxylase: panD (BLi02376).
(5) (R)-Pantoate + beta-Alanine <=> Pantothenate. ATP + (R)-Pantoate + beta-Alanine <=> AMP + Diphosphate + Pantothenate (R02473, EC 6.3.2.1). Catalysed by pantoate--beta-alanine ligase: panC (BLi02377).

[Reaction sequence 11]
(1) 3-Methyl-2-oxobutanoic acid + Acetyl-CoA <=> alpha-Isopropylmalate. alpha-Isopropylmalate + CoA <=> Acetyl-CoA + 3-Methyl-2-oxobutanoic acid + H2O (R01213, EC 2.3.3.13). Catalysed by 2-isopropylmalate synthase: leuA (BLi02958).
(2) alpha-Isopropylmalate <=> (2R,3S)-3-Isopropylmalate. alpha-Isopropylmalate <=> 2-Isopropylmaleate + H2O (R03968, EC 4.2.1.33). Catalysed by 3-isopropylmalate/(R)-2-methylmalate dehydratase large subunit: leuC (BLi02956); 3-isopropylmalate/(R)-2-methylmalate dehydratase small subunit: leuD (BLi02955). Then: (2R,3S)-3-Isopropylmalate <=> 2-Isopropylmaleate + H2O (R04001, EC 4.2.1.33). Catalysed by 3-isopropylmalate/(R)-2-methylmalate dehydratase large subunit: leuC; 3-isopropylmalate/(R)-2-methylmalate dehydratase small subunit: leuD.
(3) (2R,3S)-3-Isopropylmalate => 4-Methyl-2-oxopentanoate. (2R,3S)-3-Isopropylmalate + NAD+ <=> (2S)-2-Isopropyl-3-oxosuccinate + NADH + H+ (R04426, EC 1.1.1.85). Catalysed by 3-isopropylmalate dehydrogenase: leuB (BLi02957). Then: 4-Methyl-2-oxopentanoate + CO2 <=> (2S)-2-Isopropyl-3-oxosuccinate (R01652). Non-enzymatic.

[Reaction sequence 12]
(1) Dimethylallyl diphosphate + Isopentenyl diphosphate <=> Geranyl diphosphate. Dimethylallyl diphosphate + Isopentenyl diphosphate <=> Diphosphate + Geranyl diphosphate (R01658, EC 2.5.1.1). Catalysed by geranylgeranyl diphosphate synthase, type II: ispA (BLi02599).
(2) Geranyl diphosphate + Isopentenyl diphosphate <=> trans,trans-Farnesyl diphosphate. Geranyl diphosphate + Isopentenyl diphosphate <=> Diphosphate + trans,trans-Farnesyl diphosphate (R02003, EC 2.5.1.10). Catalysed by geranylgeranyl diphosphate synthase, type II: ispA.
(3) trans,trans-Farnesyl diphosphate + Isopentenyl diphosphate <=> Geranylgeranyl diphosphate. trans,trans-Farnesyl diphosphate + Isopentenyl diphosphate <=> Diphosphate + Geranylgeranyl diphosphate (R02061, EC 2.5.1.29). Catalysed by geranylgeranyl diphosphate synthase, type II: ispA.

[Reaction sequence 13]
(1) D-Glucose 6-phosphate <=> 3-Dehydro-D-glucose 6-phosphate. D-Glucose 6-phosphate + NAD+ <=> 3-Dehydro-D-glucose 6-phosphate + NADH + H+ (R10519, EC 1.1.1.361). Catalysed by glucose-6-phosphate 3-dehydrogenase: ntdC (BLi03944).
(2) 3-Dehydro-D-glucose 6-phosphate <=> Kanosamine 6-phosphate. Kanosamine 6-phosphate + 2-Oxoglutarate <=> 3-Dehydro-D-glucose 6-phosphate + L-Glutamate (R10698, EC 2.6.1.104). Catalysed by 3-dehydro-glucose-6-phosphate---glutamate transaminase: ntdA (BLi03946).
(3) Kanosamine 6-phosphate <=> Kanosamine. Kanosamine 6-phosphate + H2O <=> Kanosamine + Orthophosphate (R10547, EC 3.1.3.92). Catalysed by kanosamine-6-phosphate phosphatase: ntdB (BLi03945).

[Reaction sequence 14]
(1) L-Serine <=> O-Acetyl-L-serine. L-Serine + Acetyl-CoA <=> O-Acetyl-L-serine + CoA (R00586, EC 2.3.1.30). Catalysed by serine O-acetyltransferase: cysE (BLi00111), BLi02592.
(2) O-Acetyl-L-serine + Hydrogen sulfide <=> L-Cysteine. O-Acetyl-L-serine + Hydrogen sulfide <=> L-Cysteine + Acetate (R00897, EC 2.5.1.47). Catalysed by cysteine synthase: cysK (BLi00089), ytkP (BLi03148).

[Reaction sequence 15 (genes listed for only part of it)]
(1) L-Glutamate <=> L-Glutamyl-tRNA(Glu). Reaction R05578. No gene is listed for this step.
(2) L-Glutamyl-tRNA(Glu) <=> (S)-4-Amino-5-oxopentanoate. Reaction R04109 (hemA), as in step 1 of reaction sequence 6.
(3) (S)-4-Amino-5-oxopentanoate <=> 5-Aminolevulinate. Reaction R02272 (gsaB, hemL), as in step 2 of reaction sequence 6.
(4) 5-Aminolevulinate <=> Porphobilinogen. Reaction R00036 (hemB), as in step 3 of reaction sequence 6.
(5) Porphobilinogen <=> Hydroxymethylbilane. Reaction R00084 (hemC), as in step 4 of reaction sequence 6.
(6) Hydroxymethylbilane <=> Uroporphyrinogen III. Reaction R03165 (yjjA, hemD, nasF), as in step 5 of reaction sequence 6.
(7) Uroporphyrinogen III <=> Coproporphyrinogen III. Uroporphyrinogen III <=> Coproporphyrinogen III + 4 CO2 (R03197, EC 4.1.1.37). Catalysed by uroporphyrinogen decarboxylase: hemE (BLi01092).
(8) Coproporphyrinogen III <=> Protoporphyrinogen IX. Coproporphyrinogen III + 2 S-Adenosyl-L-methionine <=> Protoporphyrinogen IX + 2 CO2 + 2 L-Methionine + 2 5'-Deoxyadenosine (R06895, EC 1.3.98.3). Catalysed by oxygen-independent coproporphyrinogen III oxidase: hemZ (BLi01061), hemN (BLi02742).
(9) Protoporphyrinogen IX <=> Protoporphyrin. Protoporphyrinogen IX + 3 Oxygen <=> Protoporphyrin + 3 Hydrogen peroxide (R03222, EC 1.3.3.4). Catalysed by protoporphyrinogen/coproporphyrinogen III oxidase: hemY (BLi01094).
(10) Protoporphyrin <=> Heme. Protoporphyrin + Fe2+ <=> Heme + 2 H+ (R00310, EC 4.98.1.1). Catalysed by protoporphyrin/coproporphyrin ferrochelatase: hemH1 (BLi01093), hemH2 (BLi04115).

[Reaction sequence 16 (genes listed for only part of it)]
(1) L-Aspartate <=> 4-Phospho-L-aspartate. Reaction R00480 (yclM, dapG, lysC), as in step 1 of reaction sequence 9.
(2) 4-Phospho-L-aspartate <=> L-Aspartate 4-semialdehyde. Reaction R02291 (asd), as in step 2 of reaction sequence 9.
(3) L-Aspartate 4-semialdehyde <=> (2S,4S)-4-Hydroxy-2,3,4,5-tetrahydrodipicolinate. L-Aspartate 4-semialdehyde + Pyruvate <=> (2S,4S)-4-Hydroxy-2,3,4,5-tetrahydrodipicolinate + H2O (R10147, EC 4.3.3.7). Catalysed by 4-hydroxy-tetrahydrodipicolinate synthase: dapA1 (BLi01902), BLi03503, dapA2 (BLi03702).
(4) (2S,4S)-4-Hydroxy-2,3,4,5-tetrahydrodipicolinate <=> 2,3,4,5-Tetrahydrodipicolinate. 2,3,4,5-Tetrahydrodipicolinate + NAD+ + H2O <=> (2S,4S)-4-Hydroxy-2,3,4,5-tetrahydrodipicolinate + NADH + H+ (R04198, EC 1.17.1.8). Catalysed by 4-hydroxy-tetrahydrodipicolinate reductase: dapB (BLi02384). Alternatively: 2,3,4,5-Tetrahydrodipicolinate + NADP+ + H2O <=> (2S,4S)-4-Hydroxy-2,3,4,5-tetrahydrodipicolinate + NADPH + H+ (R04199, EC 1.17.1.8). Catalysed by 4-hydroxy-tetrahydrodipicolinate reductase: dapB.
(5) 2,3,4,5-Tetrahydrodipicolinate <=> LL-2,6-Diaminoheptanedioate. Reaction R07613. No gene is listed for this step.
(6) LL-2,6-Diaminoheptanedioate <=> meso-2,6-Diaminoheptanedioate (R02735, EC 5.1.1.7). Catalysed by diaminopimelate epimerase: dapF (BLi03399).
(7) meso-2,6-Diaminoheptanedioate <=> L-Lysine. meso-2,6-Diaminoheptanedioate <=> L-Lysine + CO2 (R00451, EC 4.1.1.20). Catalysed by diaminopimelate decarboxylase: lysA (BLi02486).

Name of this pathway: Biosynthesis of secondary metabolites - Bacillus licheniformis DSM 13 = ATCC 14580
KEGG pathway bld01110
Class: Pathway map
